Buchnera_aphidicola_str._APS_(Acyrthosiphon_pisum)_SEED_model (yw595/SEED): Sialic Acid Metabolism
Organism: Buchnera aphidicola str. APS (Acyrthosiphon pisum)
3 reactions and 2 genes.

1. Acetyl-CoA:D-glucosamine-1-phosphate N-acetyltransferase, EC 2.3.1.4
   Acetyl-CoA + D-Glucosamine1-phosphate -> CoA + H+ + N-Acetyl-D-glucosamine1-phosphate  (cytosol)
   Genes: peg.36

2. UTP:N-acetyl-alpha-D-glucosamine-1-phosphate uridylyltransferase, EC 2.7.7.23
   UTP + N-Acetyl-D-glucosamine1-phosphate <-> PPi + UDP-N-acetylglucosamine  (cytosol)
   Genes: peg.36

3. D-Glucosamine 1-phosphate 1,6-phosphomutase, EC 5.4.2.2
   D-Glucosamine1-phosphate <-> D-Glucosamine phosphate  (cytosol)
   Genes: peg.366